Lactobacillus crispatus strain UMNLC9 (Tjmoutinho/Lactobacillus): Galactose metabolism
Organism: Lactobacillus crispatus
12 reactions and 10 genes.
The model file names no subsystems; reactions are grouped by the subsystem or pathway that their identifiers have in BiGG, VMH, KEGG or MetaCyc, so a group may be only a fragment of its pathway.

reaction | equation | compartment | EC | gene rule | PMID
UTP:D-Tagatose 6-phosphate 1-phosphotransferase | UTP + D-Tagatose 6-phosphate ⇌ UDP + H+ + D-Tagatose 1,6-biphosphate | cytosol | 2.7.1.11 | 47770__SBML_DOTHSBML_DOT__peg_._77 or 47770__SBML_DOTHSBML_DOT__peg_._78 | -
CTP:D-Tagatose 6-phosphate 1-phosphotransferase | CTP + D-Tagatose 6-phosphate ⇌ H+ + CDP + D-Tagatose 1,6-biphosphate | cytosol | 2.7.1.11 | 47770__SBML_DOTHSBML_DOT__peg_._77 or 47770__SBML_DOTHSBML_DOT__peg_._78 | -
ATP:D-tagatose-6-phosphate 1-phosphotransferase | ATP + D-Tagatose 6-phosphate ⇌ ADP + H+ + D-Tagatose 1,6-biphosphate | cytosol | 2.7.1.11, 2.7.1.144, 2.7.1.56 | 47770__SBML_DOTHSBML_DOT__peg_._1332 or 47770__SBML_DOTHSBML_DOT__peg_._1645 or (47770__SBML_DOTHSBML_DOT__peg_._77 or 47770__SBML_DOTHSBML_DOT__peg_._78) or 47770__SBML_DOTHSBML_DOT__peg_._1000 | -
ITP:D-Tagatose 6-phosphate 1-phosphotransferase | ITP + D-Tagatose 6-phosphate ⇌ H+ + IDP + D-Tagatose 1,6-biphosphate | cytosol | 2.7.1.11 | 47770__SBML_DOTHSBML_DOT__peg_._77 or 47770__SBML_DOTHSBML_DOT__peg_._78 | -
UDPglucose 4-epimerase | UDP-glucose ⇌ UDP-galactose | cytosol | 5.1.3.2 | 47770__SBML_DOTHSBML_DOT__peg_._994 | -
UTP:alpha-D-galactose-1-phosphate uridylyltransferase | UTP + D-Galactose 1-phosphate ⇌ PPi + UDP-galactose | cytosol | 2.7.7.10 | 47770__SBML_DOTHSBML_DOT__peg_._1001 or 47770__SBML_DOTHSBML_DOT__peg_._1564 | -
a-galactosidase (stachyose) | H2O + Stachyose → Galactose + Melitose | cytosol | 3.2.1.22 | 47770__SBML_DOTHSBML_DOT__peg_._1009 | -
melibiose galactohydrolase | H2O + Melibiose ⇌ D-Glucose + Galactose | cytosol | 3.2.1.22 | 47770__SBML_DOTHSBML_DOT__peg_._1009 | -
ATP:D-galactose 1-phosphotransferase | ATP + Galactose ⇌ ADP + H+ + D-Galactose 1-phosphate | cytosol | 2.7.1.6 | 47770__SBML_DOTHSBML_DOT__peg_._1000 | -
Raffinose galactohydrolase | H2O + Melitose → Sucrose + Galactose | cytosol | 3.2.1.22 | 47770__SBML_DOTHSBML_DOT__peg_._1009 | -
sucrose glucohydrolase | H2O + Sucrose → D-Glucose + D-Fructose | cytosol | 3.2.1.10, 3.2.1.20, 3.2.1.48 | 47770__SBML_DOTHSBML_DOT__peg_._1394 | -
rxn03838 | H2O + Manninotriose → Galactose + Melibiose | cytosol | 3.2.1.22 | 47770__SBML_DOTHSBML_DOT__peg_._1009 | -

Genes: 47770__SBML_DOTHSBML_DOT__peg_._77, 47770__SBML_DOTHSBML_DOT__peg_._78, 47770__SBML_DOTHSBML_DOT__peg_._1332, 47770__SBML_DOTHSBML_DOT__peg_._1645, 47770__SBML_DOTHSBML_DOT__peg_._1000, 47770__SBML_DOTHSBML_DOT__peg_._994, 47770__SBML_DOTHSBML_DOT__peg_._1394, 47770__SBML_DOTHSBML_DOT__peg_._1009, 47770__SBML_DOTHSBML_DOT__peg_._1001, 47770__SBML_DOTHSBML_DOT__peg_._1564